A KEGG organism pathway
Organism: Hydrogenobaculum sp. SN (Prokaryotes > Bacteria > Aquificota > Hydrogenobaculum)
Projected from a reference pathway through KEGG orthologs, so not all of it need apply to this organism.

Reaction sequence 1:
Step 1: Pyruvate => (S)-2-Acetolactate. (S)-2-Acetolactate + CO2 <=> 2 Pyruvate (R00226, EC 2.2.1.6). Catalysed by acetolactate synthase I/II/III large subunit: HydSN_1231; acetolactate synthase I/III small subunit: HydSN_1230.
Step 2: (S)-2-Acetolactate <=> 3-Hydroxy-3-methyl-2-oxobutanoic acid (R05071, EC 1.1.1.86). Catalysed by ketol-acid reductoisomerase: HydSN_0069.
Step 3: 3-Hydroxy-3-methyl-2-oxobutanoic acid <=> (R)-2,3-Dihydroxy-3-methylbutanoate. (R)-2,3-Dihydroxy-3-methylbutanoate + NADP+ <=> 3-Hydroxy-3-methyl-2-oxobutanoic acid + NADPH + H+ (R04440, EC 1.1.1.86). Catalysed by ketol-acid reductoisomerase: HydSN_0069.
  Alternative to steps 2-3: (S)-2-Acetolactate => (R)-2,3-Dihydroxy-3-methylbutanoate. (R)-2,3-Dihydroxy-3-methylbutanoate + NADP+ <=> (S)-2-Acetolactate + NADPH + H+ (R04439, EC 1.1.1.86). Catalysed by ketol-acid reductoisomerase: HydSN_0069.
Step 4: (R)-2,3-Dihydroxy-3-methylbutanoate => 3-Methyl-2-oxobutanoic acid. (R)-2,3-Dihydroxy-3-methylbutanoate <=> 3-Methyl-2-oxobutanoic acid + H2O (R04441, EC 4.2.1.9). Catalysed by dihydroxy-acid dehydratase: HydSN_0225.
Step 5: 3-Methyl-2-oxobutanoic acid => L-Valine. L-Valine + 2-Oxoglutarate <=> 3-Methyl-2-oxobutanoic acid + L-Glutamate (R01214, EC 2.6.1.42). Catalysed by branched-chain amino acid aminotransferase: HydSN_1385.
Step 6: New starting compound: 2-Oxobutanoate => (S)-2-Aceto-2-hydroxybutanoate. Pyruvate + 2-Oxobutanoate <=> (S)-2-Aceto-2-hydroxybutanoate + CO2 (R08648, EC 2.2.1.6). Catalysed by acetolactate synthase I/II/III large subunit: HydSN_1231; acetolactate synthase I/III small subunit: HydSN_1230.
Step 7: (S)-2-Aceto-2-hydroxybutanoate <=> (R)-3-Hydroxy-3-methyl-2-oxopentanoate (R05069, EC 1.1.1.86). Catalysed by ketol-acid reductoisomerase: HydSN_0069.
Step 8: (R)-3-Hydroxy-3-methyl-2-oxopentanoate <=> (R)-2,3-Dihydroxy-3-methylpentanoate. (R)-2,3-Dihydroxy-3-methylpentanoate + NADP+ <=> (R)-3-Hydroxy-3-methyl-2-oxopentanoate + NADPH + H+ (R05068, EC 1.1.1.86). Catalysed by ketol-acid reductoisomerase: HydSN_0069.
Step 9: (R)-2,3-Dihydroxy-3-methylpentanoate => (S)-3-Methyl-2-oxopentanoic acid. (R)-2,3-Dihydroxy-3-methylpentanoate <=> (S)-3-Methyl-2-oxopentanoic acid + H2O (R05070, EC 4.2.1.9). Catalysed by dihydroxy-acid dehydratase: HydSN_0225.
Step 10: (S)-3-Methyl-2-oxopentanoic acid => L-Isoleucine. L-Isoleucine + 2-Oxoglutarate <=> (S)-3-Methyl-2-oxopentanoic acid + L-Glutamate (R02199, EC 2.6.1.42). Catalysed by branched-chain amino acid aminotransferase: HydSN_1385.

Reaction sequence 2:
Step 1: 3-Methyl-2-oxobutanoic acid + Acetyl-CoA => alpha-Isopropylmalate. alpha-Isopropylmalate + CoA <=> Acetyl-CoA + 3-Methyl-2-oxobutanoic acid + H2O (R01213, EC 2.3.3.13). Catalysed by 2-isopropylmalate synthase: HydSN_1212, HydSN_1232.
Step 2: alpha-Isopropylmalate <=> (2R,3S)-3-Isopropylmalate. alpha-Isopropylmalate <=> 2-Isopropylmaleate + H2O (R03968, EC 4.2.1.33). Catalysed by 3-isopropylmalate/(R)-2-methylmalate dehydratase large subunit: HydSN_0518; 3-isopropylmalate/(R)-2-methylmalate dehydratase small subunit: HydSN_0443. Then: (2R,3S)-3-Isopropylmalate <=> 2-Isopropylmaleate + H2O (R04001, EC 4.2.1.33). Catalysed by 3-isopropylmalate/(R)-2-methylmalate dehydratase large subunit: HydSN_0518; 3-isopropylmalate/(R)-2-methylmalate dehydratase small subunit: HydSN_0443.
Step 3: (2R,3S)-3-Isopropylmalate => 4-Methyl-2-oxopentanoate. (2R,3S)-3-Isopropylmalate + NAD+ <=> (2S)-2-Isopropyl-3-oxosuccinate + NADH + H+ (R04426, EC 1.1.1.85). Catalysed by 3-isopropylmalate dehydrogenase: HydSN_1280. Then: 4-Methyl-2-oxopentanoate + CO2 <=> (2S)-2-Isopropyl-3-oxosuccinate (R01652). Non-enzymatic.

Reaction sequence 3 (genes listed for only part of it):
Step 1: Pyruvate => (R)-2-Methylmalate. Reaction R07399. No gene is listed for this step.
Step 2: (R)-2-Methylmalate => 2-Methylmaleate. (R)-2-Methylmalate <=> 2-Methylmaleate + H2O (R03896, EC 4.2.1.35). Catalysed by 3-isopropylmalate/(R)-2-methylmalate dehydratase large subunit: HydSN_0518; 3-isopropylmalate/(R)-2-methylmalate dehydratase small subunit: HydSN_0443.
Step 3: 2-Methylmaleate => D-erythro-3-Methylmalate. 2-Methylmaleate + H2O <=> D-erythro-3-Methylmalate (R03898, EC 4.2.1.35). Catalysed by 3-isopropylmalate/(R)-2-methylmalate dehydratase large subunit: HydSN_0518; 3-isopropylmalate/(R)-2-methylmalate dehydratase small subunit: HydSN_0443.
Step 4: D-erythro-3-Methylmalate => 2-Oxobutanoate. 2-Oxobutanoate + CO2 + NADH + H+ <=> D-erythro-3-Methylmalate + NAD+ (R00994, EC 1.1.1.85). Catalysed by 3-isopropylmalate dehydrogenase: HydSN_1280.

Further reactions:
  L-Leucine <=> 4-Methyl-2-oxopentanoate. L-Leucine + 2-Oxoglutarate <=> 4-Methyl-2-oxopentanoate + L-Glutamate (R01090, EC 2.6.1.42). Catalysed by branched-chain amino acid aminotransferase: HydSN_1385.

The pathway described above: Valine, leucine and isoleucine biosynthesis - Hydrogenobaculum sp. SN
KEGG pathway hys00290
Class: Metabolism > Amino acid metabolism

Modules complete in this genome:
  Valine/isoleucine biosynthesis, pyruvate => valine / 2-oxobutanoate => isoleucine (M00019)
  Leucine biosynthesis, 2-oxoisovalerate => 2-oxoisocaproate (M00432)
